One subsystem of ModelinRefCondition_ribflv_c (bgoli/cbmpy-dev), a genome-scale metabolic model of an organism or community that the file does not name: 17 reactions.
The model file names no subsystems; reactions are grouped by the subsystem or pathway that their identifiers have in BiGG, VMH, KEGG or MetaCyc, so a group may be only a fragment of its pathway.

reaction | equation | compartment | EC | gene rule | PMID
CTP synthase (glutamine) | ATP + H2O + L-Glutamine + UTP => ADP + 2 H+ + Phosphate + L-Glutamate + CTP | cytosol | 6.3.4.2 | - | -
aspartate carbamoyltransferase | L-Aspartate + Carbamoyl phosphate => H+ + Phosphate + N-Carbamoyl-L-aspartate | cytosol | 2.1.3.2 | - | -
dihydroorotase | H2O + (S)-Dihydroorotate <=> H+ + N-Carbamoyl-L-aspartate | cytosol | 3.5.2.3 | - | -
adenylosuccinate lyase | (S)-2-[5-Amino-1-(5-phospho-D-ribosyl)imidazole-4-carboxamido]succinate <=> 5-Amino-1-(5-Phospho-D-ribosyl)imidazole-4-carboxamide + Fumarate | cytosol | 4.3.2.2 | - | -
phosphoribosylaminoimidazolecarboxamide formyltransferase | 5-Amino-1-(5-Phospho-D-ribosyl)imidazole-4-carboxamide + 10-Formyltetrahydrofolate <=> 5-Formamido-1-(5-phospho-D-ribosyl)imidazole-4-carboxamide + 5,6,7,8-Tetrahydrofolate | cytosol | 2.1.2.3 | - | -
IMP cyclohydrolase | H2O + IMP <=> 5-Formamido-1-(5-phospho-D-ribosyl)imidazole-4-carboxamide | cytosol | 2.1.2.3, 3.5.4.10 | - | -
phosphoribosylglycinamide formyltransferase | 10-Formyltetrahydrofolate + N1-(5-Phospho-D-ribosyl)glycinamide <=> H+ + 5,6,7,8-Tetrahydrofolate + N2-Formyl-N1-(5-phospho-D-ribosyl)glycinamide | cytosol | 2.1.2.2 | - | -
phosphoribosylformylglycinamidine synthase | ATP + H2O + L-Glutamine + N2-Formyl-N1-(5-phospho-D-ribosyl)glycinamide => ADP + H+ + Phosphate + L-Glutamate + 2-(Formamido)-N1-(5-phospho-D-ribosyl)acetamidine | cytosol | 6.3.5.3 | - | -
phosphoribosylaminoimidazole synthase | ATP + 2-(Formamido)-N1-(5-phospho-D-ribosyl)acetamidine => ADP + 2 H+ + Phosphate + 5-amino-1-(5-phospho-D-ribosyl)imidazole | cytosol | 6.3.3.1 | - | -
adenylsuccinate lyase | N6-(1,2-Dicarboxyethyl)-AMP <=> AMP + Fumarate | cytosol | 4.3.2.2 | - | -
IMP dehydrogenase | NAD+ + H2O + IMP => H+ + NADH + Xanthosine 5'-phosphate | cytosol | 1.1.1.205 | - | -
GMP synthase | ATP + Ammonium + Xanthosine 5'-phosphate => 2 H+ + Diphosphate + AMP + GMP | cytosol | 6.3.5.2 | - | -
GMP synthase | ATP + H2O + L-Glutamine + Xanthosine 5'-phosphate => 2 H+ + Diphosphate + L-Glutamate + AMP + GMP | cytosol | 6.3.5.2 | - | -
adenylosuccinate synthase | GTP + L-Aspartate + IMP => 2 H+ + Phosphate + N6-(1,2-Dicarboxyethyl)-AMP + GDP | cytosol | 6.3.4.4 | - | -
orotidine-5'-phosphate decarboxylase | H+ + Orotidine 5'-phosphate => CO2 + UMP | cytosol | 4.1.1.23 | - | -
orotate phosphoribosyltransferase | Diphosphate + Orotidine 5'-phosphate <=> 5-Phospho-alpha-D-ribose 1-diphosphate + Orotate | cytosol | 2.4.2.10 | - | -
glutamine phosphoribosyldiphosphate amidotransferase | H2O + L-Glutamine + 5-Phospho-alpha-D-ribose 1-diphosphate => Diphosphate + L-Glutamate + 5-Phospho-beta-D-ribosylamine | cytosol | 2.4.2.14 | - | -

Subsystem: Purine and Pyrimidine Biosynthesis